# Microbial metabolism in diverse environments - Pseudomonas viridinivis
KEGG pathway pvii01120
Organism: Pseudomonas viridinivis (Prokaryotes > Bacteria > other Gammaproteobacteria > Pseudomonas)
Projected from a reference pathway through KEGG orthologs, so not all of it need apply to this organism.
Only part of this genome's gene assignments is listed here.
Class: Pathway map

Pentose phosphate pathway, oxidative phase, glucose-6P => ribulose-5P (module M00006, partly present)
(1) beta-D-Glucose 6-phosphate <=> D-Glucono-1,5-lactone 6-phosphate. beta-D-Glucose 6-phosphate + NADP+ <=> D-Glucono-1,5-lactone 6-phosphate + NADPH + H+ (R02736, EC 1.1.1.363, 1.1.1.49). Catalysed by glucose-6-phosphate 1-dehydrogenase: zwf (AABC73_05900), zwf (AABC73_15600). Alternatively: beta-D-Glucose 6-phosphate + NAD+ <=> D-Glucono-1,5-lactone 6-phosphate + NADH + H+ (R10907, EC 1.1.1.363). Catalysed by glucose-6-phosphate 1-dehydrogenase: zwf.
(2) D-Glucono-1,5-lactone 6-phosphate <=> 6-Phospho-D-gluconate. Reaction R02035.
(3) 6-Phospho-D-gluconate <=> D-Ribulose 5-phosphate. 6-Phospho-D-gluconate + NADP+ <=> D-Ribulose 5-phosphate + CO2 + NADPH + H+ (R01528, EC 1.1.1.44). Catalysed by 6-phosphogluconate dehydrogenase: gnd (AABC73_15605). Alternatively: 6-Phospho-D-gluconate + NAD+ <=> D-Ribulose 5-phosphate + CO2 + NADH + H+ (R10221, EC 1.1.1.343). Catalysed by 6-phosphogluconate dehydrogenase: gnd.

Further reactions
* Acetyl-CoA <=> Malonyl-CoA. ATP + Acetyl-CoA + HCO3- <=> ADP + Orthophosphate + Malonyl-CoA (R00742, EC 6.4.1.2). Catalysed by acetyl-CoA carboxylase, biotin carboxylase subunit: accC (AABC73_03575); acetyl-CoA carboxylase carboxyl transferase subunit beta: accD (AABC73_20445).
* 3-Hydroxypropionyl-CoA <=> Propenoyl-CoA. 3-Hydroxypropionyl-CoA <=> Propenoyl-CoA + H2O (R03045, EC 4.2.1.17). Catalysed by 3-hydroxyacyl-CoA dehydrogenase / enoyl-CoA hydratase / 3-hydroxybutyryl-CoA epimerase / enoyl-CoA isomerase: fadB (AABC73_19335).
* Crotonoyl-CoA <=> (S)-3-Hydroxybutanoyl-CoA. (S)-3-Hydroxybutanoyl-CoA <=> Crotonoyl-CoA + H2O (R03026, EC 4.2.1.17). Catalysed by 3-hydroxyacyl-CoA dehydrogenase / enoyl-CoA hydratase / 3-hydroxybutyryl-CoA epimerase / enoyl-CoA isomerase: fadB.
* (S)-3-Hydroxybutanoyl-CoA <=> Acetoacetyl-CoA. (S)-3-Hydroxybutanoyl-CoA + NAD+ <=> Acetoacetyl-CoA + NADH + H+ (R01975, EC 1.1.1.35). Catalysed by 3-hydroxyacyl-CoA dehydrogenase / enoyl-CoA hydratase / 3-hydroxybutyryl-CoA epimerase / enoyl-CoA isomerase: fadB.
* Acetoacetyl-CoA <=> Acetyl-CoA. 2 Acetyl-CoA <=> CoA + Acetoacetyl-CoA (R00238, EC 2.3.1.16). Catalysed by acetyl-CoA acyltransferase: fadA (AABC73_19330).
* Phosphoenolpyruvate <=> Oxaloacetate. Orthophosphate + Oxaloacetate <=> H2O + Phosphoenolpyruvate + CO2 (R00345, EC 4.1.1.31). Catalysed by phosphoenolpyruvate carboxylase: ppc (AABC73_06660).
* Succinate <=> Succinyl-CoA. ATP + Succinate + CoA <=> ADP + Orthophosphate + Succinyl-CoA (R00405, EC 6.2.1.5). Catalysed by succinyl-CoA synthetase alpha subunit: sucD (AABC73_18855); succinyl-CoA synthetase beta subunit: sucC (AABC73_18860).
* Isocitrate <=> cis-Aconitate. Isocitrate <=> cis-Aconitate + H2O (R01900, EC 4.2.1.3). Catalysed by aconitate hydratase 2 / 2-methylisocitrate dehydratase: acnB (AABC73_20180).
* cis-Aconitate <=> Citrate. Citrate <=> cis-Aconitate + H2O (R01325, EC 4.2.1.3). Catalysed by aconitate hydratase 2 / 2-methylisocitrate dehydratase: acnB.
* Oxaloacetate + Acetyl-CoA <=> Citrate. Citrate + CoA <=> Acetyl-CoA + H2O + Oxaloacetate (R00351, EC 2.3.3.5). Catalysed by 2-methylcitrate synthase: prpC (AABC73_18465).
* 2-Oxoglutarate <=> L-Glutamate. L-Glutamate + NADP+ + H2O <=> 2-Oxoglutarate + Ammonia + NADPH + H+ (R00248, EC 1.4.1.13). Catalysed by glutamate synthase (NADPH) large chain: gltB (AABC73_27145).
* D-Glyceraldehyde 3-phosphate <=> Glycerone phosphate (R01015, EC 5.3.1.1). Catalysed by triosephosphate isomerase (TIM): tpiA (AABC73_04535).
* D-Ribose 5-phosphate <=> D-Ribulose 5-phosphate (R01056, EC 5.3.1.6). Catalysed by ribose 5-phosphate isomerase A: rpiA (AABC73_27510).
* 5-Carboxy-2-pentenoyl-CoA <=> (3S)-3-Hydroxyadipyl-CoA. 5-Carboxy-2-pentenoyl-CoA + H2O <=> (3S)-3-Hydroxyadipyl-CoA (R06942, EC 4.2.1.17). Catalysed by 3-hydroxyacyl-CoA dehydrogenase / enoyl-CoA hydratase / 3-hydroxybutyryl-CoA epimerase / enoyl-CoA isomerase: fadB.
* (3S)-3-Hydroxyadipyl-CoA <=> 3-Oxoadipyl-CoA. (3S)-3-Hydroxyadipyl-CoA + NAD+ <=> 3-Oxoadipyl-CoA + NADH + H+ (R06941, EC 1.1.1.35). Catalysed by 3-hydroxyacyl-CoA dehydrogenase / enoyl-CoA hydratase / 3-hydroxybutyryl-CoA epimerase / enoyl-CoA isomerase: fadB.
* 3-Oxoadipyl-CoA <=> Succinyl-CoA. Succinyl-CoA + Acetyl-CoA <=> CoA + 3-Oxoadipyl-CoA (R00829, EC 2.3.1.16, 2.3.1.174). Catalysed by acetyl-CoA acyltransferase: fadA; 3-oxoadipyl-CoA thiolase: pcaF (AABC73_23340).
* Benzoate <=> (1R,6S)-1,6-Dihydroxycyclohexa-2,4-diene-1-carboxylate. Benzoate + NADH + H+ + Oxygen <=> (1R,6S)-1,6-Dihydroxycyclohexa-2,4-diene-1-carboxylate + NAD+ (R05621, EC 1.14.12.10). Catalysed by benzoate/toluate 1,2-dioxygenase subunit beta: benB (AABC73_10390).
* Toluate <=> cis-1,2-Dihydroxy-4-methylcyclohexa-3,5-diene-1-carboxylate. Toluate + Oxygen + NADH + H+ <=> cis-1,2-Dihydroxy-4-methylcyclohexa-3,5-diene-1-carboxylate + NAD+ (R05290, EC 1.14.12.-). Catalysed by benzoate/toluate 1,2-dioxygenase subunit beta: benB.
* o-Toluate <=> 1,2-Dihydroxy-6-methylcyclohexa-3,5-dienecarboxylate. o-Toluate + Oxygen + NADH + H+ <=> 1,2-Dihydroxy-6-methylcyclohexa-3,5-dienecarboxylate + NAD+ (R05428, EC 1.14.12.-). Catalysed by benzoate/toluate 1,2-dioxygenase subunit beta: benB.
* m-Methylbenzoate <=> 1,6-Dihydroxy-5-methylcyclohexa-2,4-dienecarboxylate. m-Methylbenzoate + NADH + Oxygen + H+ <=> 1,6-Dihydroxy-5-methylcyclohexa-2,4-dienecarboxylate + NAD+ (R05665, EC 1.14.12.-). Catalysed by benzoate/toluate 1,2-dioxygenase subunit beta: benB.
* Acetyl phosphate <=> Acetyl-CoA. Acetyl-CoA + Orthophosphate <=> CoA + Acetyl phosphate (R00230, EC 2.3.1.8). Catalysed by phosphate acetyltransferase: pta (AABC73_05260).
* Acetate <=> Acetyl-CoA. ATP + Acetate + CoA <=> AMP + Diphosphate + Acetyl-CoA (R00235, EC 6.2.1.1). Catalysed by acetyl-CoA synthetase: acs (AABC73_04640), acs (AABC73_08140).
* 10-Formyltetrahydrofolate <=> 5,10-Methenyltetrahydrofolate. 5,10-Methenyltetrahydrofolate + H2O <=> 10-Formyltetrahydrofolate + H+ (R01655, EC 3.5.4.9). Catalysed by methylenetetrahydrofolate dehydrogenase (NADP+) / methenyltetrahydrofolate cyclohydrolase: folD (AABC73_20085).
* 5,10-Methenyltetrahydrofolate <=> 5,10-Methylenetetrahydrofolate. 5,10-Methylenetetrahydrofolate + NADP+ <=> 5,10-Methenyltetrahydrofolate + NADPH (R01220, EC 1.5.1.5). Catalysed by methylenetetrahydrofolate dehydrogenase (NADP+) / methenyltetrahydrofolate cyclohydrolase: folD.
* D-Galactonate <=> 2-Dehydro-3-deoxy-D-galactonate. D-Galactonate <=> 2-Dehydro-3-deoxy-D-galactonate + H2O (R03033, EC 4.2.1.6). Catalysed by galactonate dehydratase: dgoD (AABC73_18985).
* 4-Phospho-L-aspartate <=> L-Aspartate 4-semialdehyde. L-Aspartate 4-semialdehyde + Orthophosphate + NADP+ <=> 4-Phospho-L-aspartate + NADPH + H+ (R02291, EC 1.2.1.11). Catalysed by aspartate-semialdehyde dehydrogenase: asd (AABC73_19005).
* 6-Phospho-D-gluconate <=> 2-Dehydro-3-deoxy-6-phospho-D-gluconate. 6-Phospho-D-gluconate <=> 2-Dehydro-3-deoxy-6-phospho-D-gluconate + H2O (R02036, EC 4.2.1.12). Catalysed by phosphogluconate dehydratase: edd (AABC73_05840).
* Sulfate <=> Adenylyl sulfate. ATP + Sulfate <=> Diphosphate + Adenylyl sulfate (R00529, EC 2.7.7.4). Catalysed by sulfate adenylyltransferase subunit 2: cysD (AABC73_23930).
* Catechol <=> cis,cis-Muconate. Catechol + Oxygen <=> cis,cis-Muconate (R00817, EC 1.13.11.1). Catalysed by catechol 1,2-dioxygenase: catA (AABC73_10375).
* 2-Methylcitrate <=> 2-Methyl-trans-aconitate. 2-Methylcitrate <=> 2-Methyl-trans-aconitate + H2O (R11263, EC 4.2.1.117). Catalysed by 2-methylcitrate dehydratase (2-methyl-trans-aconitate forming): acnD (AABC73_18460).
* 2-Methyl-trans-aconitate <=> (Z)-But-2-ene-1,2,3-tricarboxylate (R11264, EC 5.3.3.-). Catalysed by 2-methylaconitate isomerase: prpF (AABC73_18455).
* (Z)-But-2-ene-1,2,3-tricarboxylate <=> (2S,3R)-3-Hydroxybutane-1,2,3-tricarboxylate. (2S,3R)-3-Hydroxybutane-1,2,3-tricarboxylate <=> (Z)-But-2-ene-1,2,3-tricarboxylate + H2O (R04425, EC 4.2.1.99). Catalysed by aconitate hydratase 2 / 2-methylisocitrate dehydratase: acnB.
* Glycolaldehyde <=> Glycolate. Glycolaldehyde + NAD+ + H2O <=> Glycolate + NADH + H+ (R01333, EC 1.2.1.21). Catalysed by lactaldehyde dehydrogenase / glycolaldehyde dehydrogenase: aldA (AABC73_12385).
* Glycolate <=> Glyoxylate. Glycolate + Oxygen <=> Glyoxylate + Hydrogen peroxide (R00475, EC 1.1.3.15). Catalysed by glycolate dehydrogenase FAD-linked subunit: glcD (AABC73_19535).
* Glycolate <=> Glyoxylate. Glycolate + Acceptor <=> Glyoxylate + Reduced acceptor (R00476, EC 1.1.99.14). Catalysed by glycolate dehydrogenase FAD-linked subunit: glcD.
* Fumarate + Acetoacetate <=> 4-Fumarylacetoacetate. Acetoacetate + Fumarate <=> 4-Fumarylacetoacetate + H2O (R01364, EC 3.7.1.2). Catalysed by fumarylacetoacetase: fahA (AABC73_19505).
* Pyruvate <=> Phosphoenolpyruvate. ATP + Pyruvate <=> ADP + Phosphoenolpyruvate (R00200, EC 2.7.1.40). Catalysed by pyruvate kinase: pyk (AABC73_23450).
* Pyruvate <=> Acetyl-CoA. Pyruvate + CoA + NAD+ <=> Acetyl-CoA + CO2 + NADH + H+ (R00209, EC 1.2.1.104). Catalysed by pyruvate dehydrogenase E1 component: aceE (AABC73_02815); dihydrolipoyl dehydrogenase: lpdA (AABC73_18865), lpdA (AABC73_28620); pyruvate dehydrogenase E2 component (dihydrolipoyllysine-residue acetyltransferase): aceF (AABC73_02810).
* 4-Methylcatechol <=> 3-Methyl-cis,cis-hexadienedioate. 4-Methylcatechol + Oxygen <=> 3-Methyl-cis,cis-hexadienedioate (R05299, EC 1.13.11.1). Catalysed by catechol 1,2-dioxygenase: catA.
* L-Glutamate <=> L-Glutamine. 2 L-Glutamate + NADP+ <=> L-Glutamine + 2-Oxoglutarate + NADPH + H+ (R00114, EC 1.4.1.13). Catalysed by glutamate synthase (NADPH) large chain: gltB.
* 2-Oxoglutarate <=> Succinyl-CoA. 2-Oxoglutarate + CoA + NAD+ <=> Succinyl-CoA + CO2 + NADH + H+ (R08549, EC 1.2.1.105). Catalysed by 2-oxoglutarate dehydrogenase E1 component: AABC73_18875; dihydrolipoyl dehydrogenase: lpdA; 2-oxoglutarate dehydrogenase E2 component (dihydrolipoamide succinyltransferase): odhB (AABC73_18870).
* L-Glutamate <=> L-Glutamyl-tRNA(Glu). tRNA(Glu) + L-Glutamate + ATP <=> L-Glutamyl-tRNA(Glu) + Diphosphate + AMP (R05578, EC 6.1.1.17). Catalysed by glutamyl-tRNA synthetase: gltX (AABC73_19075).
* L-Glutamyl-tRNA(Glu) <=> (S)-4-Amino-5-oxopentanoate. L-Glutamyl-tRNA(Glu) + NADPH + H+ <=> (S)-4-Amino-5-oxopentanoate + tRNA(Glu) + NADP+ (R04109, EC 1.2.1.70). Catalysed by glutamyl-tRNA reductase: hemA (AABC73_05015).
* 5-Aminolevulinate <=> Porphobilinogen. 2 5-Aminolevulinate <=> Porphobilinogen + 2 H2O (R00036, EC 4.2.1.24). Catalysed by porphobilinogen synthase: hemB (AABC73_28235).
* Porphobilinogen <=> Hydroxymethylbilane. 4 Porphobilinogen + H2O <=> Hydroxymethylbilane + 4 Ammonia (R00084, EC 2.5.1.61). Catalysed by hydroxymethylbilane synthase: hemC (AABC73_00405).
* Uroporphyrinogen III <=> Precorrin 2. 2 S-Adenosyl-L-methionine + Uroporphyrinogen III <=> 2 S-Adenosyl-L-homocysteine + Precorrin 2 (R03194, EC 2.1.1.107). Catalysed by uroporphyrin-III C-methyltransferase / precorrin-2 dehydrogenase / sirohydrochlorin ferrochelatase: cysG (AABC73_10175); uroporphyrin-III C-methyltransferase: cobA (AABC73_18390).
* Precorrin 2 <=> Sirohydrochlorin. Precorrin 2 + NAD+ <=> Sirohydrochlorin + NADH + H+ (R03947, EC 1.3.1.76). Catalysed by uroporphyrin-III C-methyltransferase / precorrin-2 dehydrogenase / sirohydrochlorin ferrochelatase: cysG.
* Isocitrate <=> Glyoxylate. Isocitrate <=> Succinate + Glyoxylate (R00479, EC 4.1.3.1). Catalysed by isocitrate/methylisocitrate lyase: aceA (AABC73_10070).
* L-Serine <=> O-Acetyl-L-serine. L-Serine + Acetyl-CoA <=> O-Acetyl-L-serine + CoA (R00586, EC 2.3.1.30). Catalysed by serine O-acetyltransferase: cysE (AABC73_06205), epsC (AABC73_28560).
* Toluate <=> cis-1,2-Dihydroxy-4-methylcyclohexa-3,5-diene-1-carboxylate. Toluate + Oxygen + NADPH + H+ <=> cis-1,2-Dihydroxy-4-methylcyclohexa-3,5-diene-1-carboxylate + NADP+ (R05291, EC 1.14.12.-). Catalysed by benzoate/toluate 1,2-dioxygenase subunit beta: benB.
* Homogentisate <=> 4-Maleylacetoacetate. Homogentisate + Oxygen <=> 4-Maleylacetoacetate (R02519, EC 1.13.11.5). Catalysed by homogentisate 1,2-dioxygenase: hmgA (AABC73_19510).
* 4-Hydroxybenzoate <=> Phenol. 4-Hydroxybenzoate <=> Phenol + CO2 (R01238, EC 4.1.1.61). Catalysed by flavin prenyltransferase: ubiX (AABC73_25000).
* 3,4-Dihydroxybenzoate <=> 3-Carboxy-cis,cis-muconate. 3,4-Dihydroxybenzoate + Oxygen <=> 3-Carboxy-cis,cis-muconate (R01631, EC 1.13.11.3). Catalysed by protocatechuate 3,4-dioxygenase, alpha subunit: pcaG (AABC73_10975); protocatechuate 3,4-dioxygenase, beta subunit: pcaH (AABC73_10970).
* 4-Hydroxybenzoate <=> 3,4-Dihydroxybenzoate. 4-Hydroxybenzoate + Oxygen + NADPH + H+ <=> 3,4-Dihydroxybenzoate + NADP+ + H2O (R01298, EC 1.14.13.2). Catalysed by p-hydroxybenzoate 3-monooxygenase: pobA (AABC73_10955).
* 4-Hydroxybenzoate <=> 4-Hydroxybenzoyl-CoA. 4-Hydroxybenzoyl-CoA + H2O <=> 4-Hydroxybenzoate + CoA (R01301, EC 3.1.2.23). Catalysed by 4-hydroxybenzoyl-CoA thioesterase: ybgC (AABC73_07465).
* Benzoate <=> (1R,6S)-1,6-Dihydroxycyclohexa-2,4-diene-1-carboxylate. Benzoate + NADPH + H+ + Oxygen <=> (1R,6S)-1,6-Dihydroxycyclohexa-2,4-diene-1-carboxylate + NADP+ (R05622, EC 1.14.12.10). Catalysed by benzoate/toluate 1,2-dioxygenase subunit beta: benB.
* Formaldehyde <=> Formate. Formaldehyde + NAD+ + H2O <=> Formate + NADH + H+ (R00604, EC 1.2.1.46). Catalysed by glutathione-independent formaldehyde dehydrogenase: fdhA (AABC73_26880).
* 3-Hydroxypimeloyl-CoA <=> 3-Oxopimeloyl-CoA. 3-Hydroxypimeloyl-CoA + NAD+ <=> 3-Oxopimeloyl-CoA + NADH + H+ (R05305, EC 1.1.1.35). Catalysed by 3-hydroxyacyl-CoA dehydrogenase / enoyl-CoA hydratase / 3-hydroxybutyryl-CoA epimerase / enoyl-CoA isomerase: fadB.
* 3-Oxopimeloyl-CoA <=> Glutaryl-CoA. 3-Oxopimeloyl-CoA + CoA <=> Glutaryl-CoA + Acetyl-CoA (R05586, EC 2.3.1.16). Catalysed by acetyl-CoA acyltransferase: fadA.
* (S)-Allantoin <=> Allantoate. (S)-Allantoin + H2O <=> Allantoate (R02425, EC 3.5.2.5). Catalysed by allantoinase: puuE (AABC73_08865).
* Allantoate <=> (S)-Ureidoglycolate + Urea. Allantoate + H2O <=> (S)-Ureidoglycolate + Urea (R02422, EC 3.5.3.4). Catalysed by allantoicase: alc (AABC73_08855).
* Urea <=> HCO3- + Ammonia. Urea + 2 H2O <=> HCO3- + 2 Ammonia (R13420, EC 3.5.1.5). Catalysed by urease subunit alpha: ureC (AABC73_03405).
* 3'-Phosphoadenylyl sulfate <=> Adenylyl sulfate. 3'-Phosphoadenylyl sulfate + H2O <=> Adenylyl sulfate + Orthophosphate (R00508, EC 3.1.3.7). Catalysed by 3'(2'), 5'-bisphosphate nucleotidase: cysQ (AABC73_01520).
* O-Phospho-L-serine <=> L-Serine. O-Phospho-L-serine + H2O <=> L-Serine + Orthophosphate (R00582, EC 3.1.3.3). Catalysed by phosphoserine phosphatase: serB (AABC73_03055); phosphoserine / homoserine phosphotransferase: thrH (AABC73_18565).
* D-Glucose 1-phosphate <=> alpha-D-Glucose 6-phosphate (R00959, EC 5.4.2.2). Catalysed by phosphoglucomutase: pgm (AABC73_15305).
* L-Homoserine <=> O-Phospho-L-homoserine. ATP + L-Homoserine <=> ADP + O-Phospho-L-homoserine (R01771, EC 2.7.1.39). Catalysed by phosphoserine / homoserine phosphotransferase: thrH; homoserine kinase type II: AABC73_27960.
* (S)-Lactaldehyde <=> (S)-Lactate. (S)-Lactaldehyde + NAD+ + H2O <=> (S)-Lactate + NADH + H+ (R01446, EC 1.2.1.22). Catalysed by lactaldehyde dehydrogenase / glycolaldehyde dehydrogenase: aldA.
* N-Succinyl-LL-2,6-diaminoheptanedioate <=> LL-2,6-Diaminoheptanedioate. N-Succinyl-LL-2,6-diaminoheptanedioate + H2O <=> Succinate + LL-2,6-Diaminoheptanedioate (R02734, EC 3.5.1.18). Catalysed by succinyl-diaminopimelate desuccinylase: dapE (AABC73_06750).
* LL-2,6-Diaminoheptanedioate <=> meso-2,6-Diaminoheptanedioate (R02735, EC 5.1.1.7). Catalysed by diaminopimelate epimerase: dapF (AABC73_27695).
* 7-Methyl-3-oxo-6-octenoyl-CoA <=> 5-Methylhex-4-enoyl-CoA + Acetyl-CoA. 7-Methyl-3-oxo-6-octenoyl-CoA + CoA <=> 5-Methylhex-4-enoyl-CoA + Acetyl-CoA (R08091, EC 2.3.1.16). Catalysed by acetyl-CoA acyltransferase: fadA.
* (2E)-5-Methylhexa-2,4-dienoyl-CoA <=> 3-Hydroxy-5-methylhex-4-enoyl-CoA. (2E)-5-Methylhexa-2,4-dienoyl-CoA + H2O <=> 3-Hydroxy-5-methylhex-4-enoyl-CoA (R08093, EC 4.2.1.17). Catalysed by 3-hydroxyacyl-CoA dehydrogenase / enoyl-CoA hydratase / 3-hydroxybutyryl-CoA epimerase / enoyl-CoA isomerase: fadB.
* 3-Hydroxy-5-methylhex-4-enoyl-CoA <=> 5-Methyl-3-oxo-4-hexenoyl-CoA. 3-Hydroxy-5-methylhex-4-enoyl-CoA + NAD+ <=> 5-Methyl-3-oxo-4-hexenoyl-CoA + NADH + H+ (R08094, EC 1.1.1.35). Catalysed by 3-hydroxyacyl-CoA dehydrogenase / enoyl-CoA hydratase / 3-hydroxybutyryl-CoA epimerase / enoyl-CoA isomerase: fadB.
* 5-Methyl-3-oxo-4-hexenoyl-CoA <=> 3-Methylcrotonyl-CoA. 5-Methyl-3-oxo-4-hexenoyl-CoA + CoA <=> 3-Methylcrotonyl-CoA + Acetyl-CoA (R08095, EC 2.3.1.16). Catalysed by acetyl-CoA acyltransferase: fadA.
* O-Phospho-L-serine <=> 3-Phosphonooxypyruvate. O-Phospho-L-serine + 2-Oxoglutarate <=> 3-Phosphonooxypyruvate + L-Glutamate (R04173, EC 2.6.1.52). Catalysed by phosphoserine aminotransferase: serC (AABC73_21490).
* 2,3,4,5-Tetrahydrodipicolinate <=> (2S,4S)-4-Hydroxy-2,3,4,5-tetrahydrodipicolinate. 2,3,4,5-Tetrahydrodipicolinate + NAD+ + H2O <=> (2S,4S)-4-Hydroxy-2,3,4,5-tetrahydrodipicolinate + NADH + H+ (R04198, EC 1.17.1.8). Catalysed by 4-hydroxy-tetrahydrodipicolinate reductase: dapB (AABC73_04485).
* 2,3,4,5-Tetrahydrodipicolinate <=> (2S,4S)-4-Hydroxy-2,3,4,5-tetrahydrodipicolinate. 2,3,4,5-Tetrahydrodipicolinate + NADP+ + H2O <=> (2S,4S)-4-Hydroxy-2,3,4,5-tetrahydrodipicolinate + NADPH + H+ (R04199, EC 1.17.1.8). Catalysed by 4-hydroxy-tetrahydrodipicolinate reductase: dapB.
* 2,3,4,5-Tetrahydrodipicolinate <=> N-Succinyl-2-L-amino-6-oxoheptanedioate. Succinyl-CoA + 2,3,4,5-Tetrahydrodipicolinate + H2O <=> CoA + N-Succinyl-2-L-amino-6-oxoheptanedioate (R04365, EC 2.3.1.117). Catalysed by 2,3,4,5-tetrahydropyridine-2,6-dicarboxylate N-succinyltransferase: dapD (AABC73_06775).
* Benzoylacetyl-CoA <=> Benzoyl-CoA. Benzoylacetyl-CoA + CoA <=> Benzoyl-CoA + Acetyl-CoA (R05506, EC 2.3.1.16). Catalysed by acetyl-CoA acyltransferase: fadA.
* 4-Chlorocatechol <=> 3-Chloro-cis,cis-muconate. 4-Chlorocatechol + Oxygen <=> 3-Chloro-cis,cis-muconate (R04258, EC 1.13.11.1). Catalysed by catechol 1,2-dioxygenase: catA.
* Urea-1-carboxylate <=> CO2. Urea-1-carboxylate + H2O <=> 2 CO2 + 2 Ammonia (R00005, EC 3.5.1.54). Catalysed by allophanate hydrolase: atzF (AABC73_23115).
* 2-Fluorobenzoate <=> 2-Fluorocyclohexadiene-cis,cis-1,2-diol-1-carboxylate. 2-Fluorobenzoate + NADH + H+ + Oxygen <=> 2-Fluorocyclohexadiene-cis,cis-1,2-diol-1-carboxylate + NAD+ (R08100, EC 1.14.12.10). Catalysed by benzoate/toluate 1,2-dioxygenase subunit beta: benB.
* 2-Fluorobenzoate <=> 6-Fluorocyclohexadiene-cis,cis-1,2-diol-1-carboxylate. 2-Fluorobenzoate + NADH + H+ + Oxygen <=> 6-Fluorocyclohexadiene-cis,cis-1,2-diol-1-carboxylate + NAD+ (R08101, EC 1.14.12.10). Catalysed by benzoate/toluate 1,2-dioxygenase subunit beta: benB.
* 3-Fluorocatechol <=> 2-Fluoro-cis,cis-muconate. 3-Fluorocatechol + Oxygen <=> 2-Fluoro-cis,cis-muconate (R08114, EC 1.13.11.1). Catalysed by catechol 1,2-dioxygenase: catA.
* 4-Fluorocatechol <=> 3-Fluoro-cis,cis-muconate. 4-Fluorocatechol + Oxygen <=> 3-Fluoro-cis,cis-muconate (R08115, EC 1.13.11.1). Catalysed by catechol 1,2-dioxygenase: catA.
* 3-Fluorobenzoate <=> 3-Fluorocyclohexadiene-cis,cis-1,2-diol-1-carboxylate. 3-Fluorobenzoate + NADH + Oxygen + H+ <=> 3-Fluorocyclohexadiene-cis,cis-1,2-diol-1-carboxylate + NAD+ (R08108, EC 1.14.12.10). Catalysed by benzoate/toluate 1,2-dioxygenase subunit beta: benB.
* 3-Fluorobenzoate <=> 5-Fluorocyclohexadiene-cis,cis-1,2-diol-1-carboxylate. 3-Fluorobenzoate + NADH + H+ + Oxygen <=> 5-Fluorocyclohexadiene-cis,cis-1,2-diol-1-carboxylate + NAD+ (R08109, EC 1.14.12.10). Catalysed by benzoate/toluate 1,2-dioxygenase subunit beta: benB.
* 4-Fluorobenzoate <=> 4-Fluorocyclohexadiene-cis,cis-1,2-diol-1-carboxylate. 4-Fluorobenzoate + NADH + H+ + Oxygen <=> 4-Fluorocyclohexadiene-cis,cis-1,2-diol-1-carboxylate + NAD+ (R08110, EC 1.14.12.10). Catalysed by benzoate/toluate 1,2-dioxygenase subunit beta: benB.
* Tetrachlorocatechol <=> Tetrachloro-cis,cis-muconate. Tetrachlorocatechol + Oxygen <=> Tetrachloro-cis,cis-muconate (R09134, EC 1.13.11.1). Catalysed by catechol 1,2-dioxygenase: catA.
* 3,24-Dioxocholest-4-en-26-oyl-CoA <=> 3-Oxochol-4-en-24-oyl-CoA. 3,24-Dioxocholest-4-en-26-oyl-CoA + CoA <=> 3-Oxochol-4-en-24-oyl-CoA + Propanoyl-CoA (R13467, EC 2.3.1.16). Catalysed by acetyl-CoA acyltransferase: fadA.
* 3,22-Dioxochol-4-en-24-oyl-CoA <=> 3-Oxopregnene-20-carboxyl-CoA. 3,22-Dioxochol-4-en-24-oyl-CoA + CoA <=> 3-Oxopregnene-20-carboxyl-CoA + Acetyl-CoA (R13471, EC 2.3.1.16). Catalysed by acetyl-CoA acyltransferase: fadA.
* 3-[(3aS,4S,5R,7aS)-5-Hydroxy-7a-methyl-1-oxooctahydro-1H-inden-4-yl]-3-oxopropanoyl-CoA <=> (3aS,4S,5R,7aS)-5-Hydroxy-7a-methyl-1-oxooctahydro-1H-indene-4-carboxyl-CoA + Acetyl-CoA. 3-[(3aS,4S,5R,7aS)-5-Hydroxy-7a-methyl-1-oxooctahydro-1H-inden-4-yl]-3-oxopropanoyl-CoA + CoA <=> (3aS,4S,5R,7aS)-5-Hydroxy-7a-methyl-1-oxooctahydro-1H-indene-4-carboxyl-CoA + Acetyl-CoA (R13479, EC 2.3.1.16). Catalysed by acetyl-CoA acyltransferase: fadA.
* 9-Carboxy-6-methyl-3,7-dioxononanoyl-CoA <=> 7-Carboxy-4-methyl-5-oxoheptanoyl-CoA. 9-Carboxy-6-methyl-3,7-dioxononanoyl-CoA + CoA <=> 7-Carboxy-4-methyl-5-oxoheptanoyl-CoA + Acetyl-CoA (R13483, EC 2.3.1.16). Catalysed by acetyl-CoA acyltransferase: fadA.

Other genes on the map
* prpB (AABC73_18470): methylisocitrate lyase [K03417; EC 4.1.3.30]
* fdx (AABC73_06240): ferredoxin, 2Fe-2S [K04755]
* sfnG (AABC73_12935): dimethylsulfone monooxygenase [K17228; EC 1.14.14.35]

Modules complete in this genome
* Pentose phosphate pathway, non-oxidative phase, fructose-6P => ribose-5P (M00007)
* Methylcitrate cycle (M00982)
